A KEGG organism pathway
Organism: Pyrgilauda ruficollis (rufous-necked snowfinch) (Eukaryotes > Animals > Birds > Passeriformes)
Derived from the reference map by orthology, which does not show that the pathway is active here.

Reaction sequence 1:
Step 1: beta-D-Glucose 6-phosphate => D-Glucono-1,5-lactone 6-phosphate. beta-D-Glucose 6-phosphate + NADP+ <=> D-Glucono-1,5-lactone 6-phosphate + NADPH + H+ (R02736, EC 1.1.1.363, 1.1.1.49). Catalysed by glucose-6-phosphate 1-dehydrogenase: G6PD (121357734); hexose-6-phosphate dehydrogenase: H6PD (121349649). Alternatively: beta-D-Glucose 6-phosphate + NAD+ <=> D-Glucono-1,5-lactone 6-phosphate + NADH + H+ (R10907, EC 1.1.1.363). Catalysed by glucose-6-phosphate 1-dehydrogenase: G6PD.
Step 2: D-Glucono-1,5-lactone 6-phosphate => 6-Phospho-D-gluconate. D-Glucono-1,5-lactone 6-phosphate + H2O <=> 6-Phospho-D-gluconate (R02035, EC 3.1.1.31). Catalysed by 6-phosphogluconolactonase: PGLS (121365930); hexose-6-phosphate dehydrogenase: H6PD.
Step 3: 6-Phospho-D-gluconate => D-Ribulose 5-phosphate. 6-Phospho-D-gluconate + NADP+ <=> D-Ribulose 5-phosphate + CO2 + NADPH + H+ (R01528, EC 1.1.1.44). Catalysed by 6-phosphogluconate dehydrogenase: PGD (121349644). Alternatively: 6-Phospho-D-gluconate + NAD+ <=> D-Ribulose 5-phosphate + CO2 + NADH + H+ (R10221, EC 1.1.1.343). Catalysed by 6-phosphogluconate dehydrogenase: PGD.
Step 4: D-Ribulose 5-phosphate <=> D-Xylulose 5-phosphate (R01529, EC 5.1.3.1). Catalysed by ribulose-phosphate 3-epimerase: RPE (121364423).
Step 5: From the product of step 3: D-Ribulose 5-phosphate <=> D-Ribose 5-phosphate. D-Ribose 5-phosphate <=> D-Ribulose 5-phosphate (R01056, EC 5.3.1.6). Catalysed by ribose 5-phosphate isomerase A: RPIA (121362788).
Step 6: D-Ribose 5-phosphate + D-Xylulose 5-phosphate <=> Sedoheptulose 7-phosphate + D-Glyceraldehyde 3-phosphate. Sedoheptulose 7-phosphate + D-Glyceraldehyde 3-phosphate <=> D-Ribose 5-phosphate + D-Xylulose 5-phosphate (R01641, EC 2.2.1.1). Catalysed by transketolase: TKT (121351683).
Step 7: Sedoheptulose 7-phosphate + D-Glyceraldehyde 3-phosphate <=> D-Erythrose 4-phosphate + D-Fructose 6-phosphate (R08575, EC 2.2.1.2). Catalysed by transaldolase: TALDO1 (121352362).
Step 8: D-Erythrose 4-phosphate + D-Xylulose 5-phosphate <=> D-Fructose 6-phosphate + D-Glyceraldehyde 3-phosphate. D-Fructose 6-phosphate + D-Glyceraldehyde 3-phosphate <=> D-Erythrose 4-phosphate + D-Xylulose 5-phosphate (R01067, EC 2.2.1.1). Catalysed by transketolase: TKT.
Step 9: D-Fructose 6-phosphate <=> alpha-D-Glucose 6-phosphate. alpha-D-Glucose 6-phosphate <=> D-Fructose 6-phosphate (R13199, EC 5.3.1.9). Catalysed by glucose-6-phosphate isomerase: GPI (121365936).
Step 10: alpha-D-Glucose 6-phosphate <=> beta-D-Glucose 6-phosphate (R02739, EC 5.3.1.9). Catalysed by glucose-6-phosphate isomerase: GPI.

Reaction sequence 2:
Step 1: alpha-D-Glucose => alpha-D-Glucose 6-phosphate. ATP + alpha-D-Glucose <=> ADP + alpha-D-Glucose 6-phosphate (R01786, EC 2.7.1.1, 2.7.1.2). Catalysed by hexokinase: 121359742, HK3 (121361418), 121365667, 121365705; glucokinase: GCK (121359823). Alternatively: alpha-D-Glucose + ADP <=> alpha-D-Glucose 6-phosphate + AMP (R09085, EC 2.7.1.147). Catalysed by ADP-dependent glucokinase: ADPGK (121354342).
Step 2: alpha-D-Glucose 6-phosphate <=> D-Fructose 6-phosphate. Reaction R13199 (GPI), as in step 9 of reaction sequence 1.
Step 3: D-Fructose 6-phosphate => D-Fructose 1,6-bisphosphate. ATP + D-Fructose 6-phosphate <=> ADP + D-Fructose 1,6-bisphosphate (R00756, EC 2.7.1.11). Catalysed by 6-phosphofructokinase 1: PFKM (121356079), PFKL (121363988), PFKP (121365631).
Step 4: D-Fructose 1,6-bisphosphate <=> Glycerone phosphate + D-Glyceraldehyde 3-phosphate (R01068, EC 4.1.2.13). Catalysed by fructose-bisphosphate aldolase, class I: 121354599, 121354644, ALDOC (121361807).
Step 5: Glycerone phosphate <=> D-Glyceraldehyde 3-phosphate. D-Glyceraldehyde 3-phosphate <=> Glycerone phosphate (R01015, EC 5.3.1.1). Catalysed by triosephosphate isomerase (TIM): TPI1 (121351568).
Step 6: D-Glyceraldehyde 3-phosphate <=> 3-Phospho-D-glyceroyl phosphate. D-Glyceraldehyde 3-phosphate + Orthophosphate + NAD+ <=> 3-Phospho-D-glyceroyl phosphate + NADH + H+ (R01061, EC 1.2.1.12). Catalysed by glyceraldehyde 3-phosphate dehydrogenase (phosphorylating): GAPDH (121351575).
Step 7: 3-Phospho-D-glyceroyl phosphate <=> 3-Phospho-D-glycerate. ATP + 3-Phospho-D-glycerate <=> ADP + 3-Phospho-D-glyceroyl phosphate (R01512, EC 2.7.2.3). Catalysed by phosphoglycerate kinase: PGK1 (121362825).
Step 8: 3-Phospho-D-glycerate <=> 2-Phospho-D-glycerate. 2-Phospho-D-glycerate <=> 3-Phospho-D-glycerate (R01518, EC 5.4.2.11). Catalysed by 2,3-bisphosphoglycerate-dependent phosphoglycerate mutase: PGAM1 (121350017).
Step 9: 2-Phospho-D-glycerate <=> Phosphoenolpyruvate. 2-Phospho-D-glycerate <=> Phosphoenolpyruvate + H2O (R00658, EC 4.2.1.11). Catalysed by enolase 1/2/3: ENO1 (121349624), ENO2 (121351571); enolase 4: ENO4 (121350288).
Step 10: Phosphoenolpyruvate => Pyruvate. ATP + Pyruvate <=> ADP + Phosphoenolpyruvate (R00200, EC 2.7.1.40). Catalysed by pyruvate kinase: PKM (121354415).

Reaction sequence 3:
Step 1: Oxaloacetate + Acetyl-CoA <=> Citrate. Citrate + CoA <=> Acetyl-CoA + H2O + Oxaloacetate (R00351, EC 2.3.3.1). Catalysed by citrate synthase: CS (121358953).
Step 2: Citrate => Isocitrate. Citrate <=> cis-Aconitate + H2O (R01325, EC 4.2.1.3). Catalysed by aconitate hydratase: ACO2 (121361153), ACO1 (121363764). Then: Isocitrate <=> cis-Aconitate + H2O (R01900, EC 4.2.1.3). Catalysed by aconitate hydratase: ACO2, ACO1. Alternatively: Citrate <=> Isocitrate (R01324, EC 4.2.1.3). Catalysed by aconitate hydratase: ACO2, ACO1.
Step 3: Isocitrate => 2-Oxoglutarate. Isocitrate + NADP+ <=> Oxalosuccinate + NADPH + H+ (R01899, EC 1.1.1.42). Catalysed by isocitrate dehydrogenase: IDH2 (121352229), IDH1 (121356450). Then: Oxalosuccinate <=> 2-Oxoglutarate + CO2 (R00268, EC 1.1.1.42). Catalysed by isocitrate dehydrogenase: IDH2, IDH1. Alternatively: Isocitrate + NADP+ <=> 2-Oxoglutarate + CO2 + NADPH + H+ (R00267, EC 1.1.1.42). Catalysed by isocitrate dehydrogenase: IDH2, IDH1. Alternatively: Isocitrate + NAD+ <=> 2-Oxoglutarate + CO2 + NADH + H+ (R00709, EC 1.1.1.41). Catalysed by isocitrate dehydrogenase (NAD+): IDH3B (121356934), IDH3A (121365480).

Reaction sequence 4:
Step 1: Glycine + Lipoylprotein <=> [Protein]-S8-aminomethyldihydrolipoyllysine + CO2 (R03425, EC 1.4.4.2). Catalysed by glycine cleavage system P protein (glycine dehydrogenase): GLDC (121363642).
Step 2: [Protein]-S8-aminomethyldihydrolipoyllysine + Tetrahydrofolate <=> Dihydrolipoylprotein + 5,10-Methylenetetrahydrofolate + Ammonia (R04125, EC 2.1.2.10). Catalysed by glycine cleavage system T protein (aminomethyltransferase): AMT (121352689).
Step 3: Dihydrolipoylprotein => Lipoylprotein. Dihydrolipoylprotein + NAD+ <=> Lipoylprotein + NADH + H+ (R03815, EC 1.8.1.4). Catalysed by dihydrolipoyl dehydrogenase: DLD (121357380).
Step 4: From the substrate of step 2: Glycine + Tetrahydrofolate => Ammonia + 5,10-Methylenetetrahydrofolate. Glycine + Tetrahydrofolate + NAD+ <=> 5,10-Methylenetetrahydrofolate + Ammonia + CO2 + NADH + H+ (R01221, EC 1.4.1.27). Catalysed by glycine cleavage system P protein (glycine dehydrogenase): GLDC; dihydrolipoyl dehydrogenase: DLD; glycine cleavage system T protein (aminomethyltransferase): AMT; glycine cleavage system H protein: GCSH (121348936).

Reaction sequence 5:
Step 1: 3-Phospho-D-glycerate => 3-Phosphonooxypyruvate. 3-Phospho-D-glycerate + NAD+ <=> 3-Phosphonooxypyruvate + NADH + H+ (R01513, EC 1.1.1.95). Catalysed by D-3-phosphoglycerate dehydrogenase / 2-oxoglutarate reductase: PHGDH (121359786).
Step 2: 3-Phosphonooxypyruvate => O-Phospho-L-serine. O-Phospho-L-serine + 2-Oxoglutarate <=> 3-Phosphonooxypyruvate + L-Glutamate (R04173, EC 2.6.1.52). Catalysed by phosphoserine aminotransferase: PSAT1 (121351829).
Step 3: O-Phospho-L-serine => L-Serine. O-Phospho-L-serine + H2O <=> L-Serine + Orthophosphate (R00582, EC 3.1.3.3). Catalysed by phosphoserine phosphatase: PSPH (121361794).

Reaction sequence 6:
Step 1: Propanoyl-CoA => (S)-Methylmalonyl-CoA. ATP + Propanoyl-CoA + HCO3- <=> ADP + Orthophosphate + (S)-Methylmalonyl-CoA (R01859, EC 6.4.1.3). Catalysed by propionyl-CoA carboxylase alpha subunit: PCCA (121359362); propionyl-CoA carboxylase beta subunit: PCCB (121364086).
Step 2: (S)-Methylmalonyl-CoA => (R)-Methylmalonyl-CoA. (R)-Methylmalonyl-CoA <=> (S)-Methylmalonyl-CoA (R02765, EC 5.1.99.1). Catalysed by methylmalonyl-CoA/ethylmalonyl-CoA epimerase: MCEE (121354421).
Step 3: (R)-Methylmalonyl-CoA <=> Succinyl-CoA (R00833, EC 5.4.99.2). Catalysed by methylmalonyl-CoA mutase: MMUT (121360807).

Reaction sequence 7 (genes listed for only part of it):
Step 1: CO2 + D-Ribulose 1,5-bisphosphate => 3-Phospho-D-glycerate. Reaction R00024. No gene is listed for this step.
Step 2: 3-Phospho-D-glycerate <=> 3-Phospho-D-glyceroyl phosphate. Reaction R01512 (PGK1), as in step 7 of reaction sequence 2.
Step 3: 3-Phospho-D-glyceroyl phosphate <=> D-Glyceraldehyde 3-phosphate. Reaction R01061 (GAPDH), as in step 6 of reaction sequence 2.
Step 4: D-Glyceraldehyde 3-phosphate <=> Glycerone phosphate. Reaction R01015 (TPI1), as in step 5 of reaction sequence 2.
Step 5: D-Glyceraldehyde 3-phosphate + Glycerone phosphate <=> D-Fructose 1,6-bisphosphate. Reaction R01068 (121354599, 121354644, ALDOC), as in step 4 of reaction sequence 2.
Step 6: D-Fructose 1,6-bisphosphate => D-Fructose 6-phosphate. D-Fructose 1,6-bisphosphate + H2O <=> D-Fructose 6-phosphate + Orthophosphate (R00762, EC 3.1.3.11). Catalysed by fructose-1,6-bisphosphatase I: 121360718, 121360719.
Step 7: D-Fructose 6-phosphate + D-Glyceraldehyde 3-phosphate <=> D-Erythrose 4-phosphate + D-Xylulose 5-phosphate. Reaction R01067 (TKT), as in step 8 of reaction sequence 1.
Step 8: D-Erythrose 4-phosphate + Glycerone phosphate => Sedoheptulose 1,7-bisphosphate. Sedoheptulose 1,7-bisphosphate <=> Glycerone phosphate + D-Erythrose 4-phosphate (R01829, EC 4.1.2.13). Catalysed by fructose-bisphosphate aldolase, class I: 121354599, 121354644, ALDOC.
Step 9: From the product of step 7: D-Erythrose 4-phosphate + D-Fructose 6-phosphate <=> Sedoheptulose 7-phosphate + D-Glyceraldehyde 3-phosphate. Reaction R08575 (TALDO1), as in step 7 of reaction sequence 1.
Step 10: From the product of step 8: Sedoheptulose 1,7-bisphosphate => Sedoheptulose 7-phosphate. Reaction R01845. No gene is listed for this step.
Step 11: Sedoheptulose 7-phosphate + D-Glyceraldehyde 3-phosphate <=> D-Ribose 5-phosphate + D-Xylulose 5-phosphate. Reaction R01641 (TKT), as in step 6 of reaction sequence 1.
Step 12: D-Ribose 5-phosphate <=> D-Ribulose 5-phosphate. Reaction R01056 (RPIA), as in step 5 of reaction sequence 1.
Step 13: From the product of step 11: D-Xylulose 5-phosphate <=> D-Ribulose 5-phosphate. Reaction R01529 (RPE), as in step 4 of reaction sequence 1.
Step 14: D-Ribulose 5-phosphate => D-Ribulose 1,5-bisphosphate. Reaction R01523. No gene is listed for this step.

Reaction sequence 8:
Step 1: Acetyl-CoA + Oxaloacetate <=> Citrate. Reaction R00351 (CS), as in step 1 of reaction sequence 3.
Step 2: Citrate => Isocitrate. Reaction R01325 (ACO2, ACO1), as in step 2 of reaction sequence 3. Then: Reaction R01900 (ACO2, ACO1), as in step 2 of reaction sequence 3. Alternatively: Reaction R01324 (ACO2, ACO1), as in step 2 of reaction sequence 3.
Step 3: Isocitrate => 2-Oxoglutarate. Reaction R01899 (IDH2, IDH1), as in step 3 of reaction sequence 3. Then: Reaction R00268 (IDH2, IDH1), as in step 3 of reaction sequence 3. Alternatively: Reaction R00267 (IDH2, IDH1), as in step 3 of reaction sequence 3. Alternatively: Reaction R00709 (IDH3B, IDH3A), as in step 3 of reaction sequence 3.
Step 4: 2-Oxoglutarate + Enzyme N6-(lipoyl)lysine => [Dihydrolipoyllysine-residue succinyltransferase] S-succinyldihydrolipoyllysine. 2-Oxoglutarate + Thiamin diphosphate <=> 3-Carboxy-1-hydroxypropyl-ThPP + CO2 (R00621, EC 1.2.4.2). Catalysed by 2-oxoglutarate dehydrogenase E1 component: OGDHL (121357200), OGDH (121359215). Then: 3-Carboxy-1-hydroxypropyl-ThPP + Enzyme N6-(lipoyl)lysine <=> [Dihydrolipoyllysine-residue succinyltransferase] S-succinyldihydrolipoyllysine + Thiamin diphosphate (R03316, EC 1.2.4.2). Catalysed by 2-oxoglutarate dehydrogenase E1 component: OGDHL, OGDH. Alternatively: 2-Oxoglutarate + Enzyme N6-(lipoyl)lysine <=> [Dihydrolipoyllysine-residue succinyltransferase] S-succinyldihydrolipoyllysine + CO2 (R01700, EC 1.2.4.2). Catalysed by 2-oxoglutarate dehydrogenase E1 component: OGDHL, OGDH.
Step 5: [Dihydrolipoyllysine-residue succinyltransferase] S-succinyldihydrolipoyllysine => Succinyl-CoA + Enzyme N6-(dihydrolipoyl)lysine. Succinyl-CoA + Enzyme N6-(dihydrolipoyl)lysine <=> CoA + [Dihydrolipoyllysine-residue succinyltransferase] S-succinyldihydrolipoyllysine (R02570, EC 2.3.1.61). Catalysed by 2-oxoglutarate dehydrogenase E2 component (dihydrolipoamide succinyltransferase): DLST (121355963).
Step 6: Enzyme N6-(dihydrolipoyl)lysine => Enzyme N6-(lipoyl)lysine. Enzyme N6-(dihydrolipoyl)lysine + NAD+ <=> Enzyme N6-(lipoyl)lysine + NADH + H+ (R07618, EC 1.8.1.4). Catalysed by dihydrolipoyl dehydrogenase: DLD.
Step 7: Succinyl-CoA <=> Succinate. GTP + Succinate + CoA <=> GDP + Orthophosphate + Succinyl-CoA (R00432, EC 6.2.1.4). Catalysed by succinyl-CoA synthetase alpha subunit: SUCLG1 (121355035); succinyl-CoA synthetase beta subunit: SUCLG2 (121351948), SUCLA2 (121353338). Alternatively: ITP + Succinate + CoA <=> IDP + Orthophosphate + Succinyl-CoA (R00727, EC 6.2.1.4). Catalysed by succinyl-CoA synthetase alpha subunit: SUCLG1; succinyl-CoA synthetase beta subunit: SUCLG2, SUCLA2.
Step 8: Succinate <=> Fumarate. Quinone + Succinate <=> Hydroquinone + Fumarate (R02164, EC 1.3.5.1). Catalysed by succinate dehydrogenase (ubiquinone) flavoprotein subunit: SDHA (121361942); succinate dehydrogenase (ubiquinone) iron-sulfur subunit: SDHB (121351335); succinate dehydrogenase (ubiquinone) membrane anchor subunit: SDHD (121355744).
Step 9: Fumarate <=> (S)-Malate. (S)-Malate <=> Fumarate + H2O (R01082, EC 4.2.1.2). Catalysed by fumarate hydratase, class II: FH (121361948).
Step 10: (S)-Malate <=> Oxaloacetate. (S)-Malate + NAD+ <=> Oxaloacetate + NADH + H+ (R00342, EC 1.1.1.37). Catalysed by malate dehydrogenase: MDH1 (121358533); malate dehydrogenase: MDH2 (121361641).

Reaction sequence 9 (genes listed for only part of it):
Step 1: D-Ribulose 1,5-bisphosphate => 2-Phosphoglycolate + 3-Phospho-D-glycerate. Reaction R03140. No gene is listed for this step.
Step 2: 2-Phosphoglycolate => Glycolate. 2-Phosphoglycolate + H2O <=> Glycolate + Orthophosphate (R01334, EC 3.1.3.18). Catalysed by phosphoglycolate phosphatase: PGP (121365821).
Step 3: Glycolate + Oxygen <=> Glyoxylate + Hydrogen peroxide (R00475, EC 1.1.3.15). Catalysed by (S)-2-hydroxy-acid oxidase: HAO2 (121351643), HAO1 (121357031).
Step 4: Hydrogen peroxide => Oxygen. 2 Hydrogen peroxide <=> Oxygen + 2 H2O (R00009, EC 1.11.1.6). Catalysed by catalase: CAT (121354756).
Step 5: From the product of step 3: Glyoxylate + L-Glutamate => 2-Oxoglutarate + Glycine. Glycine + 2-Oxoglutarate <=> Glyoxylate + L-Glutamate (R00372, EC 2.6.1.44). Catalysed by alanine-glyoxylate transaminase / (R)-3-amino-2-methylpropionate-pyruvate transaminase: AGXT2 (121365751); alanine-glyoxylate transaminase / serine-glyoxylate transaminase / serine-pyruvate transaminase: AGXT (121364070).
* Alternative to step 5: Glyoxylate => Glycine. L-Alanine + Glyoxylate <=> Pyruvate + Glycine (R00369, EC 2.6.1.44). Catalysed by alanine-glyoxylate transaminase / (R)-3-amino-2-methylpropionate-pyruvate transaminase: AGXT2; alanine-glyoxylate transaminase / serine-glyoxylate transaminase / serine-pyruvate transaminase: AGXT.
Step 6: Glycine => L-Serine. 5,10-Methylenetetrahydrofolate + Glycine + H2O <=> Tetrahydrofolate + L-Serine (R00945, EC 2.1.2.1). Catalysed by glycine hydroxymethyltransferase: SHMT1 (121350771), SHMT2 (121357466).
Step 7: L-Serine + Glyoxylate <=> Hydroxypyruvate + Glycine (R00588, EC 2.6.1.45). Catalysed by alanine-glyoxylate transaminase / serine-glyoxylate transaminase / serine-pyruvate transaminase: AGXT.
Step 8: Hydroxypyruvate => D-Glycerate. Reaction R01388 or R01392. No gene is listed for this step.
Step 9: D-Glycerate => 3-Phospho-D-glycerate. Reaction R01514. No gene is listed for this step.
Step 10: From the product of step 7: Glycine => Ammonia. Reaction R01221 (GLDC, DLD, AMT, GCSH), as in step 4 of reaction sequence 4.

Reaction sequence 10 (genes listed for only part of it):
Step 1: Propanoyl-CoA => Propenoyl-CoA. Electron-transferring flavoprotein + Propanoyl-CoA <=> Reduced electron-transferring flavoprotein + Propenoyl-CoA (R04432, EC 1.3.8.1). Catalysed by butyryl-CoA dehydrogenase: ACADS (121365017). Alternatively: Propanoyl-CoA + Oxygen <=> Propenoyl-CoA + Hydrogen peroxide (R12356, EC 1.3.3.6). Catalysed by acyl-CoA oxidase: ACOX1 (121363804), ACOX3 (121365347).
Step 2: Propenoyl-CoA => 3-Hydroxypropionyl-CoA. 3-Hydroxypropionyl-CoA <=> Propenoyl-CoA + H2O (R03045, EC 4.2.1.17). Catalysed by enoyl-CoA hydratase: ECHS1 (121357585).
Step 3: 3-Hydroxypropionyl-CoA => 3-Hydroxypropanoate. 3-Hydroxypropanoate + CoA <=> 3-Hydroxypropionyl-CoA + H2O (R03158, EC 3.1.2.4). Catalysed by 3-hydroxyisobutyryl-CoA hydrolase: HIBCH (121364372).
Step 4: 3-Hydroxypropanoate => 3-Oxopropanoate. Reaction R01608. No gene is listed for this step.
Step 5: 3-Oxopropanoate => Acetyl-CoA. 3-Oxopropanoate + CoA + NAD+ <=> Acetyl-CoA + CO2 + NADH + H+ (R00705, EC 1.2.1.18, 1.2.1.27). Catalysed by malonate-semialdehyde dehydrogenase (acetylating) / methylmalonate-semialdehyde dehydrogenase: ALDH6A1 (121356059). Alternatively: 3-Oxopropanoate + CoA + NADP+ <=> Acetyl-CoA + CO2 + NADPH + H+ (R00706, EC 1.2.1.18). Catalysed by malonate-semialdehyde dehydrogenase (acetylating) / methylmalonate-semialdehyde dehydrogenase: ALDH6A1.

Reaction sequence 11 (genes listed for only part of it):
Step 1: Phosphoenolpyruvate => Oxaloacetate. Reaction R00345. No gene is listed for this step.
Step 2: Oxaloacetate <=> L-Aspartate. L-Aspartate + 2-Oxoglutarate <=> Oxaloacetate + L-Glutamate (R00355, EC 2.6.1.1). Catalysed by aspartate aminotransferase, cytoplasmic: GOT1 (121350223); aspartate aminotransferase, mitochondrial: GOT2 (121348815).
Step 3: L-Aspartate <=> Oxaloacetate. Reaction R00355 (GOT1, GOT2), as in step 2 of reaction sequence 11.
Step 4: Oxaloacetate <=> (S)-Malate. Reaction R00342 (MDH1, MDH2), as in step 10 of reaction sequence 8.
Step 5: (S)-Malate <=> Pyruvate. (S)-Malate + NAD+ <=> Pyruvate + CO2 + NADH + H+ (R00214, EC 1.1.1.38). Catalysed by malate dehydrogenase (oxaloacetate-decarboxylating): ME2 (121357723).
Step 6: Pyruvate <=> L-Alanine. L-Alanine + 2-Oxoglutarate <=> Pyruvate + L-Glutamate (R00258, EC 2.6.1.2). Catalysed by alanine transaminase: GPT2 (121348839).
Step 7: L-Alanine <=> Pyruvate. Reaction R00258 (GPT2), as in step 6 of reaction sequence 11.
Step 8: Pyruvate => Phosphoenolpyruvate. Reaction R00206. No gene is listed for this step.

Further reactions:
* Crotonoyl-CoA <=> (S)-3-Hydroxybutanoyl-CoA. (S)-3-Hydroxybutanoyl-CoA <=> Crotonoyl-CoA + H2O (R03026, EC 4.2.1.17). Catalysed by enoyl-CoA hydratase: ECHS1.
* Acetoacetyl-CoA <=> Acetyl-CoA. 2 Acetyl-CoA <=> CoA + Acetoacetyl-CoA (R00238, EC 2.3.1.9). Catalysed by acetyl-CoA C-acetyltransferase: ACAT2 (121354807), ACAT1 (121364162).
* (2S)-Ethylmalonyl-CoA <=> (2R)-Ethylmalonyl-CoA (R09979, EC 5.1.99.1). Catalysed by methylmalonyl-CoA/ethylmalonyl-CoA epimerase: MCEE.
* D-Glycerate => 2-Phospho-D-glycerate. D-Glycerate + ATP <=> 2-Phospho-D-glycerate + ADP (R08572, EC 2.7.1.165). Catalysed by glycerate 2-kinase: GLYCTK (121350004).
* Acetate => Acetyl-CoA. ATP + Acetate + CoA <=> AMP + Diphosphate + Acetyl-CoA (R00235, EC 6.2.1.1). Catalysed by acetyl-CoA synthetase: ACSS1 (121353911), 121355943, ACSS2 (121359591).
* Glycerone => Glycerone phosphate. ATP + Glycerone <=> ADP + Glycerone phosphate (R01011, EC 2.7.1.29). Catalysed by triose/dihydroxyacetone kinase / FAD-AMP lyase (cyclizing): TKFC (121355187).
* (S)-Malate <=> Pyruvate + CO2. (S)-Malate + NADP+ <=> Pyruvate + CO2 + NADPH + H+ (R00216, EC 1.1.1.40). Catalysed by malate dehydrogenase (oxaloacetate-decarboxylating)(NADP+): ME1 (121360518), ME3 (121362286).
* D-Ribose 5-phosphate <=> 5-Phospho-alpha-D-ribose 1-diphosphate. ATP + D-Ribose 5-phosphate <=> AMP + 5-Phospho-alpha-D-ribose 1-diphosphate (R01049, EC 2.7.6.1). Catalysed by ribose-phosphate pyrophosphokinase: PRPS2 (121356186), PRPS1 (121363025).
* 2-Oxoglutarate <=> L-Glutamate. L-Glutamate + NADP+ + H2O <=> 2-Oxoglutarate + Ammonia + NADPH + H+ (R00248, EC 1.4.1.3). Catalysed by glutamate dehydrogenase (NAD(P)+): GLUD1 (121357243).
* Pyruvate => Acetyl-CoA. Pyruvate + CoA + NAD+ <=> Acetyl-CoA + CO2 + NADH + H+ (R00209, EC 1.2.1.104). Catalysed by pyruvate dehydrogenase E1 component subunit alpha: PDHA1 (121356251); pyruvate dehydrogenase E1 component subunit beta: PDHB (121350751); dihydrolipoyl dehydrogenase: DLD; pyruvate dehydrogenase E2 component (dihydrolipoyllysine-residue acetyltransferase): DLAT (121355734).
* Butanoyl-CoA => Crotonoyl-CoA. Butanoyl-CoA + FAD <=> FADH2 + Crotonoyl-CoA (R01175, EC 1.3.3.6, 1.3.8.1). Catalysed by acyl-CoA oxidase: ACOX1, ACOX3; butyryl-CoA dehydrogenase: ACADS.
* 2-Oxoglutarate => Succinyl-CoA. 2-Oxoglutarate + CoA + NAD+ <=> Succinyl-CoA + CO2 + NADH + H+ (R08549, EC 1.2.1.105). Catalysed by 2-oxoglutarate dehydrogenase E1 component: OGDHL, OGDH; dihydrolipoyl dehydrogenase: DLD; 2-oxoglutarate dehydrogenase E2 component (dihydrolipoamide succinyltransferase): DLST.
* alpha-D-Glucose 6-phosphate <=> beta-D-Fructose 6-phosphate (R02740, EC 5.3.1.9). Catalysed by glucose-6-phosphate isomerase: GPI.
* L-Serine => Ammonia + Pyruvate. L-Serine <=> Pyruvate + Ammonia (R00220, EC 4.3.1.17, 4.3.1.19). Catalysed by threonine dehydratase: 121357379; L-serine/L-threonine ammonia-lyase: SDSL (121364950).
* Ammonia => Carbamoyl phosphate. 2 ATP + Ammonia + CO2 + H2O <=> 2 ADP + Orthophosphate + Carbamoyl phosphate (R00149, EC 6.3.4.16). Catalysed by carbamoyl-phosphate synthase (ammonia): CPS1 (121364445).
* D-Gluconic acid => 6-Phospho-D-gluconate. ATP + D-Gluconic acid <=> ADP + 6-Phospho-D-gluconate (R01737, EC 2.7.1.12). Catalysed by gluconokinase: IDNK (121360689).
* Formaldehyde => Formate. S-Formylglutathione + H2O <=> Formate + Glutathione (R00527, EC 3.1.2.12). Catalysed by S-formylglutathione hydrolase: ESD (121353245).
* Formaldehyde => Formate. S-(Hydroxymethyl)glutathione + NAD+ <=> S-Formylglutathione + NADH + H+ (R06983, EC 1.1.1.284). Catalysed by S-(hydroxymethyl)glutathione dehydrogenase / alcohol dehydrogenase: 121362622.
* D-Glucono-1,5-lactone => D-Gluconic acid. D-Glucono-1,5-lactone + H2O <=> D-Gluconic acid (R01519, EC 3.1.1.17). Catalysed by gluconolactonase: RGN (121354098), 121354100.

Name of this pathway: Carbon metabolism - Pyrgilauda ruficollis (rufous-necked snowfinch)
KEGG pathway pruf01200
Class: Pathway map

Carbon metabolism is the most basic aspect of life. This map presents an overall view of central carbon metabolism, where the number of carbons is shown for each compound denoted by a circle, excluding a cofactor (CoA, CoM, THF, or THMPT) that is replaced by an asterisk. The map contains carbon utilization pathways of glycolysis (map00010), pentose phosphate pathway (map00030), and citrate cycle (map00020), and six known carbon fixation pathways (map00710 and map00720) as well as some pathways of methane metabolism (map00680). The six carbon fixation pathways are: (1) reductive pentose phosphate cycle (Calvin cycle) in plants and cyanobacteria that perform oxygenic photosynthesis, (2) reductive citrate cycle in photosynthetic green sulfur bacteria and some chemolithoautotrophs, (3) 3-hydroxypropionate bi-cycle in photosynthetic green nonsulfur bacteria, two variants of 4-hydroxybutyrate pathways in Crenarchaeota called (4) hydroxypropionate-hydroxybutyrate cycle and (5) dicarboxylate-hydroxybutyrate cycle, and (6) reductive acetyl-CoA pathway in methanogenic bacteria.

Modules complete in this genome:
* Serine biosynthesis, glycerate-3P => serine (M00020)
* Citrate cycle, first carbon oxidation, oxaloacetate => 2-oxoglutarate (M00010)
* Glycolysis, core module involving three-carbon compounds (M00002)
* Pentose phosphate pathway (Pentose phosphate cycle) (M00004)
* PRPP biosynthesis, ribose-5P => PRPP (M00005)
* Pentose phosphate pathway, oxidative phase, glucose-6P => ribulose-5P (M00006)
* Glycolysis (Embden-Meyerhof pathway), glucose => pyruvate (M00001)
* Pentose phosphate pathway, non-oxidative phase, fructose-6P => ribose-5P (M00007)
* Propanoyl-CoA metabolism, propanoyl-CoA => succinyl-CoA (M00741)
* Glycine cleavage system (M00621)
* Pyruvate oxidation, pyruvate => acetyl-CoA (M00307)
